Cardiolipin Biosynthesis CL(18:1(11Z)/22:6(4Z,7Z,10Z,13Z,16Z,19Z)/18:1(11Z)/22:6(4Z,7Z,10Z,13Z,16Z,19Z)) (SMP0028852, PW029729)

Organism: Homo sapiens
Category: Metabolic

Summary
Cardiolipin (CL) is an important component of the inner mitochondrial membrane where it constitutes about 20% of the total lipid composition. It is essential for the optimal function of numerous enzymes that are involved in mitochondrial energy metabolism. (Wikipedia) Cardiolipin biosynthesis occurs mainly in the mitochondria, but there also exists an alternative synthesis route for CDP-diacylglycerol that takes place in the endoplasmic reticulum. This second route may supplement this pathway. All membrane-localized enzymes are coloured dark green in the image. First, dihydroxyacetone phosphate (or glycerone phosphate) from glycolysis is used by the cytosolic enzyme glycerol-3-phosphate dehydrogenase [NAD(+)] to synthesize sn-glycerol 3-phosphate. Second, the mitochondrial outer membrane enzyme glycerol-3-phosphate acyltransferase esterifies an acyl-group to the sn-1 position of sn-glycerol 3-phosphate to form 1-acyl-sn-glycerol 3-phosphate (lysophosphatidic acid or LPA). Third, the enzyme 1-acyl-sn-glycerol-3-phosphate acyltransferase converts LPA into phosphatidic acid (PA or 1,2-diacyl-sn-glycerol 3-phosphate) by esterifying an acyl-group to the sn-2 position of the glycerol backbone. PA is then transferred to the inner mitochondrial membrane to continue cardiolipin synthesis. Fourth, magnesium-dependent phosphatidate cytidylyltransferase catalyzes the conversion of PA into CDP-diacylglycerol. Fifth, CDP-diacylglycerol--glycerol-3-phosphate 3-phosphatidyltransferase synthesizes phosphatidylglycerophosphate (PGP). Sixth, phosphatidylglycerophosphatase and protein-tyrosine phosphatase dephosphorylates PGP to form phosphatidylglycerol (PG). Last, cardiolipin synthase catalyzes the synthesis of cardiolipin by transferring a phosphatidyl group from a second CDP-diacylglycerol to PG. It requires a divalent metal cation cofactor.

Proteins
Phosphatidate cytidylyltransferase 2 (CDS2, O95674); Cardiolipin synthase (CRLS1, Q9UJA2); CDP-diacylglycerol--glycerol-3-phosphate 3-phosphatidyltransferase, mitochondrial (PGS1, Q32NB8); Glycerol-3-phosphate acyltransferase 1, mitochondrial (GPAM, Q9HCL2); Glycerol-3-phosphate dehydrogenase [NAD(+)], cytoplasmic (GPD1, P21695); Phosphatidylglycerophosphatase and protein-tyrosine phosphatase 1 (PTPMT1, Q8WUK0); 1-acyl-sn-glycerol-3-phosphate acyltransferase epsilon (AGPAT5, Q9NUQ2)

Metabolites
CDP-DG(18:1(11Z)/22:6(4Z,7Z,10Z,13Z,16Z,19Z)); CL(18:1(11Z)/22:6(4Z,7Z,10Z,13Z,16Z,19Z)/18:1(11Z)/22:6(4Z,7Z,10Z,13Z,16Z,19Z)); Coenzyme A; Cytidine monophosphate; Cytidine triphosphate; Dihydroxyacetone phosphate; Docosahexaenoyl-CoA; Glycerol 3-phosphate; Hydrogen Ion; LPA(18:1(11Z)/0:0); NAD; NADH; PA(18:1(11Z)/22:6(4Z,7Z,10Z,13Z,16Z,19Z)); PG(18:1(11Z)/22:6(4Z,7Z,10Z,13Z,16Z,19Z)); PGP(18:1(11Z)/22:6(4Z,7Z,10Z,13Z,16Z,19Z)); Phosphate; Pyrophosphate; Water; cis-Vaccenoyl-CoA

Reactions
1. NADH + Dihydroxyacetone phosphate + Hydrogen Ion => NAD + Glycerol 3-phosphate; enzyme: Glycerol-3-phosphate dehydrogenase [NAD(+)], cytoplasmic (GPD1)
2. Glycerol 3-phosphate + cis-Vaccenoyl-CoA => Coenzyme A + LPA(18:1(11Z)/0:0); enzyme: Glycerol-3-phosphate acyltransferase 1, mitochondrial (GPAM)
3. Docosahexaenoyl-CoA + LPA(18:1(11Z)/0:0) => Coenzyme A + PA(18:1(11Z)/22:6(4Z,7Z,10Z,13Z,16Z,19Z)); enzyme: 1-acyl-sn-glycerol-3-phosphate acyltransferase epsilon (AGPAT5)
4. Cytidine triphosphate + PA(18:1(11Z)/22:6(4Z,7Z,10Z,13Z,16Z,19Z)) => CDP-DG(18:1(11Z)/22:6(4Z,7Z,10Z,13Z,16Z,19Z)) + Pyrophosphate; enzyme: Phosphatidate cytidylyltransferase 2 (CDS2); EC 2.7.7.41
5. CDP-DG(18:1(11Z)/22:6(4Z,7Z,10Z,13Z,16Z,19Z)) + Glycerol 3-phosphate => Cytidine monophosphate + PGP(18:1(11Z)/22:6(4Z,7Z,10Z,13Z,16Z,19Z)); enzyme: CDP-diacylglycerol--glycerol-3-phosphate 3-phosphatidyltransferase, mitochondrial (PGS1); EC 2.7.8.5
6. Water + PGP(18:1(11Z)/22:6(4Z,7Z,10Z,13Z,16Z,19Z)) => Phosphate + PG(18:1(11Z)/22:6(4Z,7Z,10Z,13Z,16Z,19Z)); enzyme: Phosphatidylglycerophosphatase and protein-tyrosine phosphatase 1 (PTPMT1)
7. CDP-DG(18:1(11Z)/22:6(4Z,7Z,10Z,13Z,16Z,19Z)) + PG(18:1(11Z)/22:6(4Z,7Z,10Z,13Z,16Z,19Z)) => Cytidine monophosphate + CL(18:1(11Z)/22:6(4Z,7Z,10Z,13Z,16Z,19Z)/18:1(11Z)/22:6(4Z,7Z,10Z,13Z,16Z,19Z)); enzyme: Cardiolipin synthase (CRLS1)

Linked pathways
Glycolysis via Dihydroxyacetone phosphate

References
PMID 16678169, PMID 21173190, PMID 22409430, PMID 18238778, PMID 16460752, PMID 24549054, PMID 7772607, PMID 14702039, PMID 17974005